Reactions with no subsystem in Komagataella phaffii GS115 (part 75 of 115)
Subsystem of modelPP_Hemoglobin (edkerk/pcSecYeastSpecies), a genome-scale metabolic model of Komagataella phaffii GS115. It holds 18080 reactions and 849 genes.

15257. r_PAS_chr1-1_0397_peptide_translation
   1238 H2O + 619 ATP + 619 GTP + 16 L-Tyrosyl-tRNA(Tyr) + 10 L-Alanyl-tRNA(Ala) + 13 L-Arginyl-tRNA(Arg) + 11 L-Asparaginyl-tRNA(Asn) + 5 L-Cysteinyl-tRNA(Cys) + 14 L-Glutaminyl-tRNA(Gln) + 16 Glycyl-tRNA(Gly) + 13 L-Histidyl-tRNA(His) + 26 L-Isoleucyl-tRNA(Ile) + 28 L-Leucyl-tRNA(Leu) + 19 L-Lysine-tRNA (Lys) + 6 L-Methionyl-tRNA (Met) + 18 L-Phenylalanyl-tRNA(Phe) + 11 L-Prolyl-tRNA(Pro) + 21 L-Seryl-tRNA(Ser) + 14 L-Threonyl-tRNA(Thr) + 5 L-Tryptophanyl-tRNA(Trp) + 15 L-Valyl-tRNA(Val) + 28 L-Aspartyl-tRNA(Asp) + 20 L-Glutamyl-tRNA(Glu) => 1238 H+ + 1238 Phosphate + 619 ADP + 619 GDP + 16 tRNA(Tyr) + 10 tRNA(Ala) + 13 tRNA(Arg) + 11 tRNA(Asn) + 5 tRNA(Cys) + 14 tRNA(Gln) + 16 tRNA(Gly) + 13 tRNA(His) + 26 tRNA(Ile) + 28 tRNA(Leu) + 19 tRNA(Lys) + 6 tRNA(Met) + 18 tRNA(Phe) + 11 tRNA(Pro) + 21 tRNA(Ser) + 14 tRNA(Thr) + 5 tRNA(Trp) + 15 tRNA(Val) + 28 tRNA(Asp) + 20 tRNA (Glu) + PAS_chr1-1_0397_peptide  (cytoplasm)

15258. r_PAS_chr1-1_0401_peptide_translation
   1190 H2O + 595 ATP + 595 GTP + 14 L-Tyrosyl-tRNA(Tyr) + 24 L-Alanyl-tRNA(Ala) + 16 L-Arginyl-tRNA(Arg) + 7 L-Asparaginyl-tRNA(Asn) + 4 L-Cysteinyl-tRNA(Cys) + 7 L-Glutaminyl-tRNA(Gln) + 25 Glycyl-tRNA(Gly) + 5 L-Histidyl-tRNA(His) + 14 L-Isoleucyl-tRNA(Ile) + 28 L-Leucyl-tRNA(Leu) + 19 L-Lysine-tRNA (Lys) + 13 L-Methionyl-tRNA (Met) + 23 L-Phenylalanyl-tRNA(Phe) + 16 L-Prolyl-tRNA(Pro) + 15 L-Seryl-tRNA(Ser) + 19 L-Threonyl-tRNA(Thr) + 6 L-Tryptophanyl-tRNA(Trp) + 19 L-Valyl-tRNA(Val) + 14 L-Aspartyl-tRNA(Asp) + 9 L-Glutamyl-tRNA(Glu) => 1190 H+ + 1190 Phosphate + 595 ADP + 595 GDP + 14 tRNA(Tyr) + 24 tRNA(Ala) + 16 tRNA(Arg) + 7 tRNA(Asn) + 4 tRNA(Cys) + 7 tRNA(Gln) + 25 tRNA(Gly) + 5 tRNA(His) + 14 tRNA(Ile) + 28 tRNA(Leu) + 19 tRNA(Lys) + 13 tRNA(Met) + 23 tRNA(Phe) + 16 tRNA(Pro) + 15 tRNA(Ser) + 19 tRNA(Thr) + 6 tRNA(Trp) + 19 tRNA(Val) + 14 tRNA(Asp) + 9 tRNA (Glu) + PAS_chr1-1_0401_peptide  (cytoplasm)

15259. r_PAS_chr1-1_0402_peptide_translation
   3002 H2O + 1501 ATP + 1501 GTP + 17 L-Tyrosyl-tRNA(Tyr) + 26 L-Alanyl-tRNA(Ala) + 36 L-Arginyl-tRNA(Arg) + 56 L-Asparaginyl-tRNA(Asn) + 2 L-Cysteinyl-tRNA(Cys) + 39 L-Glutaminyl-tRNA(Gln) + 35 Glycyl-tRNA(Gly) + 25 L-Histidyl-tRNA(His) + 41 L-Isoleucyl-tRNA(Ile) + 52 L-Leucyl-tRNA(Leu) + 48 L-Lysine-tRNA (Lys) + 8 L-Methionyl-tRNA (Met) + 17 L-Phenylalanyl-tRNA(Phe) + 37 L-Prolyl-tRNA(Pro) + 88 L-Seryl-tRNA(Ser) + 34 L-Threonyl-tRNA(Thr) + 10 L-Tryptophanyl-tRNA(Trp) + 26 L-Valyl-tRNA(Val) + 73 L-Aspartyl-tRNA(Asp) + 80 L-Glutamyl-tRNA(Glu) => 3002 H+ + 3002 Phosphate + 1501 ADP + 1501 GDP + 17 tRNA(Tyr) + 26 tRNA(Ala) + 36 tRNA(Arg) + 56 tRNA(Asn) + 2 tRNA(Cys) + 39 tRNA(Gln) + 35 tRNA(Gly) + 25 tRNA(His) + 41 tRNA(Ile) + 52 tRNA(Leu) + 48 tRNA(Lys) + 8 tRNA(Met) + 17 tRNA(Phe) + 37 tRNA(Pro) + 88 tRNA(Ser) + 34 tRNA(Thr) + 10 tRNA(Trp) + 26 tRNA(Val) + 73 tRNA(Asp) + 80 tRNA (Glu) + PAS_chr1-1_0402_peptide  (cytoplasm)

15260. r_PAS_chr1-1_0411_peptide_translation
   1762 H2O + 881 ATP + 881 GTP + 25 L-Tyrosyl-tRNA(Tyr) + 14 L-Alanyl-tRNA(Ala) + 16 L-Arginyl-tRNA(Arg) + 21 L-Asparaginyl-tRNA(Asn) + 9 L-Cysteinyl-tRNA(Cys) + 13 L-Glutaminyl-tRNA(Gln) + 35 Glycyl-tRNA(Gly) + 8 L-Histidyl-tRNA(His) + 36 L-Isoleucyl-tRNA(Ile) + 65 L-Leucyl-tRNA(Leu) + 21 L-Lysine-tRNA (Lys) + 12 L-Methionyl-tRNA (Met) + 30 L-Phenylalanyl-tRNA(Phe) + 19 L-Prolyl-tRNA(Pro) + 25 L-Seryl-tRNA(Ser) + 19 L-Threonyl-tRNA(Thr) + 12 L-Tryptophanyl-tRNA(Trp) + 28 L-Valyl-tRNA(Val) + 17 L-Aspartyl-tRNA(Asp) + 15 L-Glutamyl-tRNA(Glu) => 1762 H+ + 1762 Phosphate + 881 ADP + 881 GDP + 25 tRNA(Tyr) + 14 tRNA(Ala) + 16 tRNA(Arg) + 21 tRNA(Asn) + 9 tRNA(Cys) + 13 tRNA(Gln) + 35 tRNA(Gly) + 8 tRNA(His) + 36 tRNA(Ile) + 65 tRNA(Leu) + 21 tRNA(Lys) + 12 tRNA(Met) + 30 tRNA(Phe) + 19 tRNA(Pro) + 25 tRNA(Ser) + 19 tRNA(Thr) + 12 tRNA(Trp) + 28 tRNA(Val) + 17 tRNA(Asp) + 15 tRNA (Glu) + PAS_chr1-1_0411_peptide  (cytoplasm)

15261. r_PAS_chr1-1_0418_peptide_translation
   1050 H2O + 525 ATP + 525 GTP + 10 L-Tyrosyl-tRNA(Tyr) + 24 L-Alanyl-tRNA(Ala) + 4 L-Arginyl-tRNA(Arg) + 10 L-Asparaginyl-tRNA(Asn) + 4 L-Cysteinyl-tRNA(Cys) + 6 L-Glutaminyl-tRNA(Gln) + 24 Glycyl-tRNA(Gly) + 3 L-Histidyl-tRNA(His) + 19 L-Isoleucyl-tRNA(Ile) + 27 L-Leucyl-tRNA(Leu) + 5 L-Lysine-tRNA (Lys) + 6 L-Methionyl-tRNA (Met) + 19 L-Phenylalanyl-tRNA(Phe) + 13 L-Prolyl-tRNA(Pro) + 19 L-Seryl-tRNA(Ser) + 23 L-Threonyl-tRNA(Thr) + 7 L-Tryptophanyl-tRNA(Trp) + 23 L-Valyl-tRNA(Val) + 9 L-Aspartyl-tRNA(Asp) + 7 L-Glutamyl-tRNA(Glu) => 1050 H+ + 1050 Phosphate + 525 ADP + 525 GDP + 10 tRNA(Tyr) + 24 tRNA(Ala) + 4 tRNA(Arg) + 10 tRNA(Asn) + 4 tRNA(Cys) + 6 tRNA(Gln) + 24 tRNA(Gly) + 3 tRNA(His) + 19 tRNA(Ile) + 27 tRNA(Leu) + 5 tRNA(Lys) + 6 tRNA(Met) + 19 tRNA(Phe) + 13 tRNA(Pro) + 19 tRNA(Ser) + 23 tRNA(Thr) + 7 tRNA(Trp) + 23 tRNA(Val) + 9 tRNA(Asp) + 7 tRNA (Glu) + PAS_chr1-1_0418_peptide  (cytoplasm)

15262. r_PAS_chr1-1_0420_peptide_translation
   1098 H2O + 549 ATP + 549 GTP + 7 L-Tyrosyl-tRNA(Tyr) + 16 L-Alanyl-tRNA(Ala) + 13 L-Arginyl-tRNA(Arg) + 8 L-Asparaginyl-tRNA(Asn) + 5 L-Cysteinyl-tRNA(Cys) + 5 L-Glutaminyl-tRNA(Gln) + 17 Glycyl-tRNA(Gly) + 7 L-Histidyl-tRNA(His) + 14 L-Isoleucyl-tRNA(Ile) + 38 L-Leucyl-tRNA(Leu) + 15 L-Lysine-tRNA (Lys) + 6 L-Methionyl-tRNA (Met) + 27 L-Phenylalanyl-tRNA(Phe) + 13 L-Prolyl-tRNA(Pro) + 30 L-Seryl-tRNA(Ser) + 13 L-Threonyl-tRNA(Thr) + 3 L-Tryptophanyl-tRNA(Trp) + 12 L-Valyl-tRNA(Val) + 16 L-Aspartyl-tRNA(Asp) + 9 L-Glutamyl-tRNA(Glu) => 1098 H+ + 1098 Phosphate + 549 ADP + 549 GDP + 7 tRNA(Tyr) + 16 tRNA(Ala) + 13 tRNA(Arg) + 8 tRNA(Asn) + 5 tRNA(Cys) + 5 tRNA(Gln) + 17 tRNA(Gly) + 7 tRNA(His) + 14 tRNA(Ile) + 38 tRNA(Leu) + 15 tRNA(Lys) + 6 tRNA(Met) + 27 tRNA(Phe) + 13 tRNA(Pro) + 30 tRNA(Ser) + 13 tRNA(Thr) + 3 tRNA(Trp) + 12 tRNA(Val) + 16 tRNA(Asp) + 9 tRNA (Glu) + PAS_chr1-1_0420_peptide  (cytoplasm)

15263. r_PAS_chr1-1_0424_peptide_translation
   1122 H2O + 561 ATP + 561 GTP + 10 L-Tyrosyl-tRNA(Tyr) + 15 L-Alanyl-tRNA(Ala) + 15 L-Arginyl-tRNA(Arg) + 21 L-Asparaginyl-tRNA(Asn) + 4 L-Cysteinyl-tRNA(Cys) + 11 L-Glutaminyl-tRNA(Gln) + 11 Glycyl-tRNA(Gly) + 5 L-Histidyl-tRNA(His) + 22 L-Isoleucyl-tRNA(Ile) + 27 L-Leucyl-tRNA(Leu) + 11 L-Lysine-tRNA (Lys) + 8 L-Methionyl-tRNA (Met) + 14 L-Phenylalanyl-tRNA(Phe) + 10 L-Prolyl-tRNA(Pro) + 19 L-Seryl-tRNA(Ser) + 22 L-Threonyl-tRNA(Thr) + 5 L-Tryptophanyl-tRNA(Trp) + 22 L-Valyl-tRNA(Val) + 17 L-Aspartyl-tRNA(Asp) + 11 L-Glutamyl-tRNA(Glu) => 1122 H+ + 1122 Phosphate + 561 ADP + 561 GDP + 10 tRNA(Tyr) + 15 tRNA(Ala) + 15 tRNA(Arg) + 21 tRNA(Asn) + 4 tRNA(Cys) + 11 tRNA(Gln) + 11 tRNA(Gly) + 5 tRNA(His) + 22 tRNA(Ile) + 27 tRNA(Leu) + 11 tRNA(Lys) + 8 tRNA(Met) + 14 tRNA(Phe) + 10 tRNA(Pro) + 19 tRNA(Ser) + 22 tRNA(Thr) + 5 tRNA(Trp) + 22 tRNA(Val) + 17 tRNA(Asp) + 11 tRNA (Glu) + PAS_chr1-1_0424_peptide  (cytoplasm)

15264. r_PAS_chr1-1_0427_peptide_translation
   922 H2O + 461 ATP + 461 GTP + 5 L-Tyrosyl-tRNA(Tyr) + 6 L-Alanyl-tRNA(Ala) + 17 L-Arginyl-tRNA(Arg) + 13 L-Asparaginyl-tRNA(Asn) + 3 L-Cysteinyl-tRNA(Cys) + 15 L-Glutaminyl-tRNA(Gln) + 17 Glycyl-tRNA(Gly) + 6 L-Histidyl-tRNA(His) + 20 L-Isoleucyl-tRNA(Ile) + 32 L-Leucyl-tRNA(Leu) + 13 L-Lysine-tRNA (Lys) + 4 L-Methionyl-tRNA (Met) + 6 L-Phenylalanyl-tRNA(Phe) + 6 L-Prolyl-tRNA(Pro) + 14 L-Seryl-tRNA(Ser) + 17 L-Threonyl-tRNA(Thr) + 2 L-Tryptophanyl-tRNA(Trp) + 8 L-Valyl-tRNA(Val) + 12 L-Aspartyl-tRNA(Asp) + 14 L-Glutamyl-tRNA(Glu) => 922 H+ + 922 Phosphate + 461 ADP + 461 GDP + 5 tRNA(Tyr) + 6 tRNA(Ala) + 17 tRNA(Arg) + 13 tRNA(Asn) + 3 tRNA(Cys) + 15 tRNA(Gln) + 17 tRNA(Gly) + 6 tRNA(His) + 20 tRNA(Ile) + 32 tRNA(Leu) + 13 tRNA(Lys) + 4 tRNA(Met) + 6 tRNA(Phe) + 6 tRNA(Pro) + 14 tRNA(Ser) + 17 tRNA(Thr) + 2 tRNA(Trp) + 8 tRNA(Val) + 12 tRNA(Asp) + 14 tRNA (Glu) + PAS_chr1-1_0427_peptide  (cytoplasm)

15265. r_PAS_chr1-1_0428_peptide_translation
   4362 H2O + 2181 ATP + 2181 GTP + 28 L-Tyrosyl-tRNA(Tyr) + 85 L-Alanyl-tRNA(Ala) + 43 L-Arginyl-tRNA(Arg) + 47 L-Asparaginyl-tRNA(Asn) + 18 L-Cysteinyl-tRNA(Cys) + 34 L-Glutaminyl-tRNA(Gln) + 66 Glycyl-tRNA(Gly) + 20 L-Histidyl-tRNA(His) + 74 L-Isoleucyl-tRNA(Ile) + 85 L-Leucyl-tRNA(Leu) + 62 L-Lysine-tRNA (Lys) + 36 L-Methionyl-tRNA (Met) + 51 L-Phenylalanyl-tRNA(Phe) + 47 L-Prolyl-tRNA(Pro) + 80 L-Seryl-tRNA(Ser) + 60 L-Threonyl-tRNA(Thr) + 16 L-Tryptophanyl-tRNA(Trp) + 108 L-Valyl-tRNA(Val) + 73 L-Aspartyl-tRNA(Asp) + 57 L-Glutamyl-tRNA(Glu) => 4362 H+ + 4362 Phosphate + 2181 ADP + 2181 GDP + 28 tRNA(Tyr) + 85 tRNA(Ala) + 43 tRNA(Arg) + 47 tRNA(Asn) + 18 tRNA(Cys) + 34 tRNA(Gln) + 66 tRNA(Gly) + 20 tRNA(His) + 74 tRNA(Ile) + 85 tRNA(Leu) + 62 tRNA(Lys) + 36 tRNA(Met) + 51 tRNA(Phe) + 47 tRNA(Pro) + 80 tRNA(Ser) + 60 tRNA(Thr) + 16 tRNA(Trp) + 108 tRNA(Val) + 73 tRNA(Asp) + 57 tRNA (Glu) + PAS_chr1-1_0428_peptide  (cytoplasm)

15266. r_PAS_chr1-1_0430_peptide_translation
   2178 H2O + 1089 ATP + 1089 GTP + 20 L-Tyrosyl-tRNA(Tyr) + 42 L-Alanyl-tRNA(Ala) + 41 L-Arginyl-tRNA(Arg) + 23 L-Asparaginyl-tRNA(Asn) + 12 L-Cysteinyl-tRNA(Cys) + 19 L-Glutaminyl-tRNA(Gln) + 46 Glycyl-tRNA(Gly) + 10 L-Histidyl-tRNA(His) + 36 L-Isoleucyl-tRNA(Ile) + 42 L-Leucyl-tRNA(Leu) + 22 L-Lysine-tRNA (Lys) + 14 L-Methionyl-tRNA (Met) + 22 L-Phenylalanyl-tRNA(Phe) + 24 L-Prolyl-tRNA(Pro) + 39 L-Seryl-tRNA(Ser) + 21 L-Threonyl-tRNA(Thr) + 46 L-Valyl-tRNA(Val) + 32 L-Aspartyl-tRNA(Asp) + 33 L-Glutamyl-tRNA(Glu) => 2178 H+ + 2178 Phosphate + 1089 ADP + 1089 GDP + 20 tRNA(Tyr) + 42 tRNA(Ala) + 41 tRNA(Arg) + 23 tRNA(Asn) + 12 tRNA(Cys) + 19 tRNA(Gln) + 46 tRNA(Gly) + 10 tRNA(His) + 36 tRNA(Ile) + 42 tRNA(Leu) + 22 tRNA(Lys) + 14 tRNA(Met) + 22 tRNA(Phe) + 24 tRNA(Pro) + 39 tRNA(Ser) + 21 tRNA(Thr) + 46 tRNA(Val) + 32 tRNA(Asp) + 33 tRNA (Glu) + PAS_chr1-1_0430_peptide  (cytoplasm)

15267. r_PAS_chr1-1_0432_peptide_translation
   1598 H2O + 799 ATP + 799 GTP + 16 L-Tyrosyl-tRNA(Tyr) + 30 L-Alanyl-tRNA(Ala) + 25 L-Arginyl-tRNA(Arg) + 22 L-Asparaginyl-tRNA(Asn) + 2 L-Cysteinyl-tRNA(Cys) + 10 L-Glutaminyl-tRNA(Gln) + 35 Glycyl-tRNA(Gly) + 5 L-Histidyl-tRNA(His) + 19 L-Isoleucyl-tRNA(Ile) + 35 L-Leucyl-tRNA(Leu) + 24 L-Lysine-tRNA (Lys) + 8 L-Methionyl-tRNA (Met) + 15 L-Phenylalanyl-tRNA(Phe) + 14 L-Prolyl-tRNA(Pro) + 30 L-Seryl-tRNA(Ser) + 25 L-Threonyl-tRNA(Thr) + 7 L-Tryptophanyl-tRNA(Trp) + 29 L-Valyl-tRNA(Val) + 16 L-Aspartyl-tRNA(Asp) + 32 L-Glutamyl-tRNA(Glu) => 1598 H+ + 1598 Phosphate + 799 ADP + 799 GDP + 16 tRNA(Tyr) + 30 tRNA(Ala) + 25 tRNA(Arg) + 22 tRNA(Asn) + 2 tRNA(Cys) + 10 tRNA(Gln) + 35 tRNA(Gly) + 5 tRNA(His) + 19 tRNA(Ile) + 35 tRNA(Leu) + 24 tRNA(Lys) + 8 tRNA(Met) + 15 tRNA(Phe) + 14 tRNA(Pro) + 30 tRNA(Ser) + 25 tRNA(Thr) + 7 tRNA(Trp) + 29 tRNA(Val) + 16 tRNA(Asp) + 32 tRNA (Glu) + PAS_chr1-1_0432_peptide  (cytoplasm)

15268. r_PAS_chr1-1_0436_peptide_translation
   1314 H2O + 657 ATP + 657 GTP + 7 L-Tyrosyl-tRNA(Tyr) + 34 L-Alanyl-tRNA(Ala) + 22 L-Arginyl-tRNA(Arg) + 17 L-Asparaginyl-tRNA(Asn) + 7 L-Cysteinyl-tRNA(Cys) + 8 L-Glutaminyl-tRNA(Gln) + 16 Glycyl-tRNA(Gly) + 7 L-Histidyl-tRNA(His) + 32 L-Isoleucyl-tRNA(Ile) + 31 L-Leucyl-tRNA(Leu) + 16 L-Lysine-tRNA (Lys) + 8 L-Methionyl-tRNA (Met) + 6 L-Phenylalanyl-tRNA(Phe) + 9 L-Prolyl-tRNA(Pro) + 30 L-Seryl-tRNA(Ser) + 16 L-Threonyl-tRNA(Thr) + L-Tryptophanyl-tRNA(Trp) + 23 L-Valyl-tRNA(Val) + 22 L-Aspartyl-tRNA(Asp) + 16 L-Glutamyl-tRNA(Glu) => 1314 H+ + 1314 Phosphate + 657 ADP + 657 GDP + 7 tRNA(Tyr) + 34 tRNA(Ala) + 22 tRNA(Arg) + 17 tRNA(Asn) + 7 tRNA(Cys) + 8 tRNA(Gln) + 16 tRNA(Gly) + 7 tRNA(His) + 32 tRNA(Ile) + 31 tRNA(Leu) + 16 tRNA(Lys) + 8 tRNA(Met) + 6 tRNA(Phe) + 9 tRNA(Pro) + 30 tRNA(Ser) + 16 tRNA(Thr) + tRNA(Trp) + 23 tRNA(Val) + 22 tRNA(Asp) + 16 tRNA (Glu) + PAS_chr1-1_0436_peptide  (cytoplasm)

15269. r_PAS_chr1-1_0447_peptide_translation
   1474 H2O + 737 ATP + 737 GTP + 8 L-Tyrosyl-tRNA(Tyr) + 29 L-Alanyl-tRNA(Ala) + 16 L-Arginyl-tRNA(Arg) + 13 L-Asparaginyl-tRNA(Asn) + 3 L-Cysteinyl-tRNA(Cys) + 9 L-Glutaminyl-tRNA(Gln) + 23 Glycyl-tRNA(Gly) + 10 L-Histidyl-tRNA(His) + 23 L-Isoleucyl-tRNA(Ile) + 36 L-Leucyl-tRNA(Leu) + 26 L-Lysine-tRNA (Lys) + 2 L-Methionyl-tRNA (Met) + 19 L-Phenylalanyl-tRNA(Phe) + 26 L-Prolyl-tRNA(Pro) + 21 L-Seryl-tRNA(Ser) + 21 L-Threonyl-tRNA(Thr) + 5 L-Tryptophanyl-tRNA(Trp) + 26 L-Valyl-tRNA(Val) + 25 L-Aspartyl-tRNA(Asp) + 27 L-Glutamyl-tRNA(Glu) => 1474 H+ + 1474 Phosphate + 737 ADP + 737 GDP + 8 tRNA(Tyr) + 29 tRNA(Ala) + 16 tRNA(Arg) + 13 tRNA(Asn) + 3 tRNA(Cys) + 9 tRNA(Gln) + 23 tRNA(Gly) + 10 tRNA(His) + 23 tRNA(Ile) + 36 tRNA(Leu) + 26 tRNA(Lys) + 2 tRNA(Met) + 19 tRNA(Phe) + 26 tRNA(Pro) + 21 tRNA(Ser) + 21 tRNA(Thr) + 5 tRNA(Trp) + 26 tRNA(Val) + 25 tRNA(Asp) + 27 tRNA (Glu) + PAS_chr1-1_0447_peptide  (cytoplasm)

15270. r_PAS_chr1-1_0448_peptide_translation
   906 H2O + 453 ATP + 453 GTP + 6 L-Tyrosyl-tRNA(Tyr) + 16 L-Alanyl-tRNA(Ala) + 21 L-Arginyl-tRNA(Arg) + 7 L-Asparaginyl-tRNA(Asn) + 14 L-Glutaminyl-tRNA(Gln) + 11 Glycyl-tRNA(Gly) + 2 L-Histidyl-tRNA(His) + 10 L-Isoleucyl-tRNA(Ile) + 16 L-Leucyl-tRNA(Leu) + 11 L-Lysine-tRNA (Lys) + 3 L-Methionyl-tRNA (Met) + 12 L-Phenylalanyl-tRNA(Phe) + 14 L-Prolyl-tRNA(Pro) + 18 L-Seryl-tRNA(Ser) + 7 L-Threonyl-tRNA(Thr) + 7 L-Tryptophanyl-tRNA(Trp) + 18 L-Valyl-tRNA(Val) + 13 L-Aspartyl-tRNA(Asp) + 20 L-Glutamyl-tRNA(Glu) => 906 H+ + 906 Phosphate + 453 ADP + 453 GDP + 6 tRNA(Tyr) + 16 tRNA(Ala) + 21 tRNA(Arg) + 7 tRNA(Asn) + 14 tRNA(Gln) + 11 tRNA(Gly) + 2 tRNA(His) + 10 tRNA(Ile) + 16 tRNA(Leu) + 11 tRNA(Lys) + 3 tRNA(Met) + 12 tRNA(Phe) + 14 tRNA(Pro) + 18 tRNA(Ser) + 7 tRNA(Thr) + 7 tRNA(Trp) + 18 tRNA(Val) + 13 tRNA(Asp) + 20 tRNA (Glu) + PAS_chr1-1_0448_peptide  (cytoplasm)

15271. r_PAS_chr1-1_0457_peptide_translation
   2194 H2O + 1097 ATP + 1097 GTP + 21 L-Tyrosyl-tRNA(Tyr) + 22 L-Alanyl-tRNA(Ala) + 39 L-Arginyl-tRNA(Arg) + 38 L-Asparaginyl-tRNA(Asn) + 4 L-Cysteinyl-tRNA(Cys) + 15 L-Glutaminyl-tRNA(Gln) + 21 Glycyl-tRNA(Gly) + 12 L-Histidyl-tRNA(His) + 35 L-Isoleucyl-tRNA(Ile) + 56 L-Leucyl-tRNA(Leu) + 37 L-Lysine-tRNA (Lys) + 13 L-Methionyl-tRNA (Met) + 20 L-Phenylalanyl-tRNA(Phe) + 23 L-Prolyl-tRNA(Pro) + 64 L-Seryl-tRNA(Ser) + 32 L-Threonyl-tRNA(Thr) + 4 L-Tryptophanyl-tRNA(Trp) + 32 L-Valyl-tRNA(Val) + 25 L-Aspartyl-tRNA(Asp) + 35 L-Glutamyl-tRNA(Glu) => 2194 H+ + 2194 Phosphate + 1097 ADP + 1097 GDP + 21 tRNA(Tyr) + 22 tRNA(Ala) + 39 tRNA(Arg) + 38 tRNA(Asn) + 4 tRNA(Cys) + 15 tRNA(Gln) + 21 tRNA(Gly) + 12 tRNA(His) + 35 tRNA(Ile) + 56 tRNA(Leu) + 37 tRNA(Lys) + 13 tRNA(Met) + 20 tRNA(Phe) + 23 tRNA(Pro) + 64 tRNA(Ser) + 32 tRNA(Thr) + 4 tRNA(Trp) + 32 tRNA(Val) + 25 tRNA(Asp) + 35 tRNA (Glu) + PAS_chr1-1_0457_peptide  (cytoplasm)

15272. r_PAS_chr1-1_0459_peptide_translation
   1046 H2O + 523 ATP + 523 GTP + 7 L-Tyrosyl-tRNA(Tyr) + 21 L-Alanyl-tRNA(Ala) + 12 L-Arginyl-tRNA(Arg) + 11 L-Asparaginyl-tRNA(Asn) + L-Cysteinyl-tRNA(Cys) + 7 L-Glutaminyl-tRNA(Gln) + 17 Glycyl-tRNA(Gly) + 2 L-Histidyl-tRNA(His) + 15 L-Isoleucyl-tRNA(Ile) + 33 L-Leucyl-tRNA(Leu) + 18 L-Lysine-tRNA (Lys) + 4 L-Methionyl-tRNA (Met) + 17 L-Phenylalanyl-tRNA(Phe) + 11 L-Prolyl-tRNA(Pro) + 15 L-Seryl-tRNA(Ser) + 9 L-Threonyl-tRNA(Thr) + 2 L-Tryptophanyl-tRNA(Trp) + 27 L-Valyl-tRNA(Val) + 14 L-Aspartyl-tRNA(Asp) + 18 L-Glutamyl-tRNA(Glu) => 1046 H+ + 1046 Phosphate + 523 ADP + 523 GDP + 7 tRNA(Tyr) + 21 tRNA(Ala) + 12 tRNA(Arg) + 11 tRNA(Asn) + tRNA(Cys) + 7 tRNA(Gln) + 17 tRNA(Gly) + 2 tRNA(His) + 15 tRNA(Ile) + 33 tRNA(Leu) + 18 tRNA(Lys) + 4 tRNA(Met) + 17 tRNA(Phe) + 11 tRNA(Pro) + 15 tRNA(Ser) + 9 tRNA(Thr) + 2 tRNA(Trp) + 27 tRNA(Val) + 14 tRNA(Asp) + 18 tRNA (Glu) + PAS_chr1-1_0459_peptide  (cytoplasm)

15273. r_PAS_chr1-1_0475_peptide_translation
   1882 H2O + 941 ATP + 941 GTP + 17 L-Tyrosyl-tRNA(Tyr) + 41 L-Alanyl-tRNA(Ala) + 22 L-Arginyl-tRNA(Arg) + 11 L-Asparaginyl-tRNA(Asn) + 15 L-Glutaminyl-tRNA(Gln) + 39 Glycyl-tRNA(Gly) + 12 L-Histidyl-tRNA(His) + 24 L-Isoleucyl-tRNA(Ile) + 55 L-Leucyl-tRNA(Leu) + 35 L-Lysine-tRNA (Lys) + 5 L-Methionyl-tRNA (Met) + 20 L-Phenylalanyl-tRNA(Phe) + 25 L-Prolyl-tRNA(Pro) + 33 L-Seryl-tRNA(Ser) + 22 L-Threonyl-tRNA(Thr) + 6 L-Tryptophanyl-tRNA(Trp) + 32 L-Valyl-tRNA(Val) + 16 L-Aspartyl-tRNA(Asp) + 40 L-Glutamyl-tRNA(Glu) => 1882 H+ + 1882 Phosphate + 941 ADP + 941 GDP + 17 tRNA(Tyr) + 41 tRNA(Ala) + 22 tRNA(Arg) + 11 tRNA(Asn) + 15 tRNA(Gln) + 39 tRNA(Gly) + 12 tRNA(His) + 24 tRNA(Ile) + 55 tRNA(Leu) + 35 tRNA(Lys) + 5 tRNA(Met) + 20 tRNA(Phe) + 25 tRNA(Pro) + 33 tRNA(Ser) + 22 tRNA(Thr) + 6 tRNA(Trp) + 32 tRNA(Val) + 16 tRNA(Asp) + 40 tRNA (Glu) + PAS_chr1-1_0475_peptide  (cytoplasm)

15274. r_PAS_chr1-1_0484_peptide_translation
   706 H2O + 353 ATP + 353 GTP + 2 L-Tyrosyl-tRNA(Tyr) + 16 L-Alanyl-tRNA(Ala) + 6 L-Arginyl-tRNA(Arg) + 7 L-Asparaginyl-tRNA(Asn) + 10 L-Glutaminyl-tRNA(Gln) + 5 Glycyl-tRNA(Gly) + 2 L-Histidyl-tRNA(His) + 7 L-Isoleucyl-tRNA(Ile) + 19 L-Leucyl-tRNA(Leu) + 19 L-Lysine-tRNA (Lys) + 4 L-Methionyl-tRNA (Met) + 8 L-Phenylalanyl-tRNA(Phe) + 5 L-Prolyl-tRNA(Pro) + 12 L-Seryl-tRNA(Ser) + 15 L-Threonyl-tRNA(Thr) + 2 L-Tryptophanyl-tRNA(Trp) + 12 L-Valyl-tRNA(Val) + 11 L-Aspartyl-tRNA(Asp) + 14 L-Glutamyl-tRNA(Glu) => 706 H+ + 706 Phosphate + 353 ADP + 353 GDP + 2 tRNA(Tyr) + 16 tRNA(Ala) + 6 tRNA(Arg) + 7 tRNA(Asn) + 10 tRNA(Gln) + 5 tRNA(Gly) + 2 tRNA(His) + 7 tRNA(Ile) + 19 tRNA(Leu) + 19 tRNA(Lys) + 4 tRNA(Met) + 8 tRNA(Phe) + 5 tRNA(Pro) + 12 tRNA(Ser) + 15 tRNA(Thr) + 2 tRNA(Trp) + 12 tRNA(Val) + 11 tRNA(Asp) + 14 tRNA (Glu) + PAS_chr1-1_0484_peptide  (cytoplasm)

15275. r_PAS_chr1-1_0490_peptide_translation
   1398 H2O + 699 ATP + 699 GTP + 12 L-Tyrosyl-tRNA(Tyr) + 31 L-Alanyl-tRNA(Ala) + 11 L-Arginyl-tRNA(Arg) + 14 L-Asparaginyl-tRNA(Asn) + 12 L-Cysteinyl-tRNA(Cys) + 3 L-Glutaminyl-tRNA(Gln) + 30 Glycyl-tRNA(Gly) + 10 L-Histidyl-tRNA(His) + 24 L-Isoleucyl-tRNA(Ile) + 27 L-Leucyl-tRNA(Leu) + 22 L-Lysine-tRNA (Lys) + 6 L-Methionyl-tRNA (Met) + 14 L-Phenylalanyl-tRNA(Phe) + 18 L-Prolyl-tRNA(Pro) + 21 L-Seryl-tRNA(Ser) + 14 L-Threonyl-tRNA(Thr) + 37 L-Valyl-tRNA(Val) + 19 L-Aspartyl-tRNA(Asp) + 24 L-Glutamyl-tRNA(Glu) => 1398 H+ + 1398 Phosphate + 699 ADP + 699 GDP + 12 tRNA(Tyr) + 31 tRNA(Ala) + 11 tRNA(Arg) + 14 tRNA(Asn) + 12 tRNA(Cys) + 3 tRNA(Gln) + 30 tRNA(Gly) + 10 tRNA(His) + 24 tRNA(Ile) + 27 tRNA(Leu) + 22 tRNA(Lys) + 6 tRNA(Met) + 14 tRNA(Phe) + 18 tRNA(Pro) + 21 tRNA(Ser) + 14 tRNA(Thr) + 37 tRNA(Val) + 19 tRNA(Asp) + 24 tRNA (Glu) + PAS_chr1-1_0490_peptide  (cytoplasm)

15276. r_PAS_chr1-1_0498_peptide_translation
   1114 H2O + 557 ATP + 557 GTP + 11 L-Tyrosyl-tRNA(Tyr) + 18 L-Alanyl-tRNA(Ala) + 10 L-Arginyl-tRNA(Arg) + 7 L-Asparaginyl-tRNA(Asn) + 8 L-Cysteinyl-tRNA(Cys) + 9 L-Glutaminyl-tRNA(Gln) + 19 Glycyl-tRNA(Gly) + 5 L-Histidyl-tRNA(His) + 15 L-Isoleucyl-tRNA(Ile) + 36 L-Leucyl-tRNA(Leu) + 15 L-Lysine-tRNA (Lys) + 3 L-Methionyl-tRNA (Met) + 21 L-Phenylalanyl-tRNA(Phe) + 20 L-Prolyl-tRNA(Pro) + 19 L-Seryl-tRNA(Ser) + 17 L-Threonyl-tRNA(Thr) + 9 L-Tryptophanyl-tRNA(Trp) + 19 L-Valyl-tRNA(Val) + 10 L-Aspartyl-tRNA(Asp) + 7 L-Glutamyl-tRNA(Glu) => 1114 H+ + 1114 Phosphate + 557 ADP + 557 GDP + 11 tRNA(Tyr) + 18 tRNA(Ala) + 10 tRNA(Arg) + 7 tRNA(Asn) + 8 tRNA(Cys) + 9 tRNA(Gln) + 19 tRNA(Gly) + 5 tRNA(His) + 15 tRNA(Ile) + 36 tRNA(Leu) + 15 tRNA(Lys) + 3 tRNA(Met) + 21 tRNA(Phe) + 20 tRNA(Pro) + 19 tRNA(Ser) + 17 tRNA(Thr) + 9 tRNA(Trp) + 19 tRNA(Val) + 10 tRNA(Asp) + 7 tRNA (Glu) + PAS_chr1-1_0498_peptide  (cytoplasm)

15277. r_PAS_chr1-3_0016_peptide_translation
   1026 H2O + 513 ATP + 513 GTP + 3 L-Tyrosyl-tRNA(Tyr) + 25 L-Alanyl-tRNA(Ala) + 8 L-Arginyl-tRNA(Arg) + 10 L-Asparaginyl-tRNA(Asn) + 10 L-Glutaminyl-tRNA(Gln) + 28 Glycyl-tRNA(Gly) + L-Histidyl-tRNA(His) + 18 L-Isoleucyl-tRNA(Ile) + 28 L-Leucyl-tRNA(Leu) + 17 L-Lysine-tRNA (Lys) + 3 L-Methionyl-tRNA (Met) + 10 L-Phenylalanyl-tRNA(Phe) + 8 L-Prolyl-tRNA(Pro) + 22 L-Seryl-tRNA(Ser) + 15 L-Threonyl-tRNA(Thr) + 2 L-Tryptophanyl-tRNA(Trp) + 21 L-Valyl-tRNA(Val) + 11 L-Aspartyl-tRNA(Asp) + 16 L-Glutamyl-tRNA(Glu) => 1026 H+ + 1026 Phosphate + 513 ADP + 513 GDP + 3 tRNA(Tyr) + 25 tRNA(Ala) + 8 tRNA(Arg) + 10 tRNA(Asn) + 10 tRNA(Gln) + 28 tRNA(Gly) + tRNA(His) + 18 tRNA(Ile) + 28 tRNA(Leu) + 17 tRNA(Lys) + 3 tRNA(Met) + 10 tRNA(Phe) + 8 tRNA(Pro) + 22 tRNA(Ser) + 15 tRNA(Thr) + 2 tRNA(Trp) + 21 tRNA(Val) + 11 tRNA(Asp) + 16 tRNA (Glu) + PAS_chr1-3_0016_peptide  (cytoplasm)

15278. r_PAS_chr1-3_0023_peptide_translation
   2650 H2O + 1325 ATP + 1325 GTP + 15 L-Tyrosyl-tRNA(Tyr) + 60 L-Alanyl-tRNA(Ala) + 26 L-Arginyl-tRNA(Arg) + 25 L-Asparaginyl-tRNA(Asn) + 10 L-Cysteinyl-tRNA(Cys) + 16 L-Glutaminyl-tRNA(Gln) + 43 Glycyl-tRNA(Gly) + 22 L-Histidyl-tRNA(His) + 42 L-Isoleucyl-tRNA(Ile) + 63 L-Leucyl-tRNA(Leu) + 35 L-Lysine-tRNA (Lys) + 9 L-Methionyl-tRNA (Met) + 25 L-Phenylalanyl-tRNA(Phe) + 40 L-Prolyl-tRNA(Pro) + 53 L-Seryl-tRNA(Ser) + 44 L-Threonyl-tRNA(Thr) + 7 L-Tryptophanyl-tRNA(Trp) + 46 L-Valyl-tRNA(Val) + 39 L-Aspartyl-tRNA(Asp) + 42 L-Glutamyl-tRNA(Glu) => 2650 H+ + 2650 Phosphate + 1325 ADP + 1325 GDP + 15 tRNA(Tyr) + 60 tRNA(Ala) + 26 tRNA(Arg) + 25 tRNA(Asn) + 10 tRNA(Cys) + 16 tRNA(Gln) + 43 tRNA(Gly) + 22 tRNA(His) + 42 tRNA(Ile) + 63 tRNA(Leu) + 35 tRNA(Lys) + 9 tRNA(Met) + 25 tRNA(Phe) + 40 tRNA(Pro) + 53 tRNA(Ser) + 44 tRNA(Thr) + 7 tRNA(Trp) + 46 tRNA(Val) + 39 tRNA(Asp) + 42 tRNA (Glu) + PAS_chr1-3_0023_peptide  (cytoplasm)

15279. r_PAS_chr1-3_0024_peptide_translation
   2022 H2O + 1011 ATP + 1011 GTP + 12 L-Tyrosyl-tRNA(Tyr) + 43 L-Alanyl-tRNA(Ala) + 13 L-Arginyl-tRNA(Arg) + 22 L-Asparaginyl-tRNA(Asn) + 8 L-Cysteinyl-tRNA(Cys) + 12 L-Glutaminyl-tRNA(Gln) + 46 Glycyl-tRNA(Gly) + 11 L-Histidyl-tRNA(His) + 32 L-Isoleucyl-tRNA(Ile) + 45 L-Leucyl-tRNA(Leu) + 37 L-Lysine-tRNA (Lys) + 11 L-Methionyl-tRNA (Met) + 23 L-Phenylalanyl-tRNA(Phe) + 17 L-Prolyl-tRNA(Pro) + 37 L-Seryl-tRNA(Ser) + 37 L-Threonyl-tRNA(Thr) + 4 L-Tryptophanyl-tRNA(Trp) + 40 L-Valyl-tRNA(Val) + 29 L-Aspartyl-tRNA(Asp) + 26 L-Glutamyl-tRNA(Glu) => 2022 H+ + 2022 Phosphate + 1011 ADP + 1011 GDP + 12 tRNA(Tyr) + 43 tRNA(Ala) + 13 tRNA(Arg) + 22 tRNA(Asn) + 8 tRNA(Cys) + 12 tRNA(Gln) + 46 tRNA(Gly) + 11 tRNA(His) + 32 tRNA(Ile) + 45 tRNA(Leu) + 37 tRNA(Lys) + 11 tRNA(Met) + 23 tRNA(Phe) + 17 tRNA(Pro) + 37 tRNA(Ser) + 37 tRNA(Thr) + 4 tRNA(Trp) + 40 tRNA(Val) + 29 tRNA(Asp) + 26 tRNA (Glu) + PAS_chr1-3_0024_peptide  (cytoplasm)

15280. r_PAS_chr1-3_0028_peptide_translation
   1150 H2O + 575 ATP + 575 GTP + 8 L-Tyrosyl-tRNA(Tyr) + 20 L-Alanyl-tRNA(Ala) + 8 L-Arginyl-tRNA(Arg) + 15 L-Asparaginyl-tRNA(Asn) + 4 L-Cysteinyl-tRNA(Cys) + 10 L-Glutaminyl-tRNA(Gln) + 17 Glycyl-tRNA(Gly) + 6 L-Histidyl-tRNA(His) + 19 L-Isoleucyl-tRNA(Ile) + 18 L-Leucyl-tRNA(Leu) + 25 L-Lysine-tRNA (Lys) + 5 L-Methionyl-tRNA (Met) + 11 L-Phenylalanyl-tRNA(Phe) + 20 L-Prolyl-tRNA(Pro) + 16 L-Seryl-tRNA(Ser) + 17 L-Threonyl-tRNA(Thr) + 6 L-Tryptophanyl-tRNA(Trp) + 20 L-Valyl-tRNA(Val) + 18 L-Aspartyl-tRNA(Asp) + 24 L-Glutamyl-tRNA(Glu) => 1150 H+ + 1150 Phosphate + 575 ADP + 575 GDP + 8 tRNA(Tyr) + 20 tRNA(Ala) + 8 tRNA(Arg) + 15 tRNA(Asn) + 4 tRNA(Cys) + 10 tRNA(Gln) + 17 tRNA(Gly) + 6 tRNA(His) + 19 tRNA(Ile) + 18 tRNA(Leu) + 25 tRNA(Lys) + 5 tRNA(Met) + 11 tRNA(Phe) + 20 tRNA(Pro) + 16 tRNA(Ser) + 17 tRNA(Thr) + 6 tRNA(Trp) + 20 tRNA(Val) + 18 tRNA(Asp) + 24 tRNA (Glu) + PAS_chr1-3_0028_peptide  (cytoplasm)

15281. r_PAS_chr1-3_0029_peptide_translation
   954 H2O + 477 ATP + 477 GTP + 5 L-Tyrosyl-tRNA(Tyr) + 17 L-Alanyl-tRNA(Ala) + 16 L-Arginyl-tRNA(Arg) + 11 L-Asparaginyl-tRNA(Asn) + 3 L-Cysteinyl-tRNA(Cys) + 11 L-Glutaminyl-tRNA(Gln) + 22 Glycyl-tRNA(Gly) + 5 L-Histidyl-tRNA(His) + 16 L-Isoleucyl-tRNA(Ile) + 18 L-Leucyl-tRNA(Leu) + 12 L-Lysine-tRNA (Lys) + 5 L-Methionyl-tRNA (Met) + 7 L-Phenylalanyl-tRNA(Phe) + 6 L-Prolyl-tRNA(Pro) + 15 L-Seryl-tRNA(Ser) + 12 L-Threonyl-tRNA(Thr) + 3 L-Tryptophanyl-tRNA(Trp) + 20 L-Valyl-tRNA(Val) + 17 L-Aspartyl-tRNA(Asp) + 17 L-Glutamyl-tRNA(Glu) => 954 H+ + 954 Phosphate + 477 ADP + 477 GDP + 5 tRNA(Tyr) + 17 tRNA(Ala) + 16 tRNA(Arg) + 11 tRNA(Asn) + 3 tRNA(Cys) + 11 tRNA(Gln) + 22 tRNA(Gly) + 5 tRNA(His) + 16 tRNA(Ile) + 18 tRNA(Leu) + 12 tRNA(Lys) + 5 tRNA(Met) + 7 tRNA(Phe) + 6 tRNA(Pro) + 15 tRNA(Ser) + 12 tRNA(Thr) + 3 tRNA(Trp) + 20 tRNA(Val) + 17 tRNA(Asp) + 17 tRNA (Glu) + PAS_chr1-3_0029_peptide  (cytoplasm)

15282. r_PAS_chr1-3_0033_peptide_translation
   1378 H2O + 689 ATP + 689 GTP + 17 L-Tyrosyl-tRNA(Tyr) + 23 L-Alanyl-tRNA(Ala) + 11 L-Arginyl-tRNA(Arg) + 13 L-Asparaginyl-tRNA(Asn) + L-Cysteinyl-tRNA(Cys) + 6 L-Glutaminyl-tRNA(Gln) + 20 Glycyl-tRNA(Gly) + 13 L-Histidyl-tRNA(His) + 24 L-Isoleucyl-tRNA(Ile) + 26 L-Leucyl-tRNA(Leu) + 24 L-Lysine-tRNA (Lys) + 11 L-Methionyl-tRNA (Met) + 19 L-Phenylalanyl-tRNA(Phe) + 11 L-Prolyl-tRNA(Pro) + 25 L-Seryl-tRNA(Ser) + 18 L-Threonyl-tRNA(Thr) + 5 L-Tryptophanyl-tRNA(Trp) + 25 L-Valyl-tRNA(Val) + 28 L-Aspartyl-tRNA(Asp) + 24 L-Glutamyl-tRNA(Glu) => 1378 H+ + 1378 Phosphate + 689 ADP + 689 GDP + 17 tRNA(Tyr) + 23 tRNA(Ala) + 11 tRNA(Arg) + 13 tRNA(Asn) + tRNA(Cys) + 6 tRNA(Gln) + 20 tRNA(Gly) + 13 tRNA(His) + 24 tRNA(Ile) + 26 tRNA(Leu) + 24 tRNA(Lys) + 11 tRNA(Met) + 19 tRNA(Phe) + 11 tRNA(Pro) + 25 tRNA(Ser) + 18 tRNA(Thr) + 5 tRNA(Trp) + 25 tRNA(Val) + 28 tRNA(Asp) + 24 tRNA (Glu) + PAS_chr1-3_0033_peptide  (cytoplasm)

15283. r_PAS_chr1-3_0052_peptide_translation
   1590 H2O + 795 ATP + 795 GTP + 11 L-Tyrosyl-tRNA(Tyr) + 27 L-Alanyl-tRNA(Ala) + 24 L-Arginyl-tRNA(Arg) + 21 L-Asparaginyl-tRNA(Asn) + 12 L-Cysteinyl-tRNA(Cys) + 11 L-Glutaminyl-tRNA(Gln) + 21 Glycyl-tRNA(Gly) + 10 L-Histidyl-tRNA(His) + 24 L-Isoleucyl-tRNA(Ile) + 35 L-Leucyl-tRNA(Leu) + 31 L-Lysine-tRNA (Lys) + 17 L-Methionyl-tRNA (Met) + 11 L-Phenylalanyl-tRNA(Phe) + 16 L-Prolyl-tRNA(Pro) + 27 L-Seryl-tRNA(Ser) + 32 L-Threonyl-tRNA(Thr) + 2 L-Tryptophanyl-tRNA(Trp) + 22 L-Valyl-tRNA(Val) + 14 L-Aspartyl-tRNA(Asp) + 29 L-Glutamyl-tRNA(Glu) => 1590 H+ + 1590 Phosphate + 795 ADP + 795 GDP + 11 tRNA(Tyr) + 27 tRNA(Ala) + 24 tRNA(Arg) + 21 tRNA(Asn) + 12 tRNA(Cys) + 11 tRNA(Gln) + 21 tRNA(Gly) + 10 tRNA(His) + 24 tRNA(Ile) + 35 tRNA(Leu) + 31 tRNA(Lys) + 17 tRNA(Met) + 11 tRNA(Phe) + 16 tRNA(Pro) + 27 tRNA(Ser) + 32 tRNA(Thr) + 2 tRNA(Trp) + 22 tRNA(Val) + 14 tRNA(Asp) + 29 tRNA (Glu) + PAS_chr1-3_0052_peptide  (cytoplasm)

15284. r_PAS_chr1-3_0054_peptide_translation
   3338 H2O + 1669 ATP + 1669 GTP + 32 L-Tyrosyl-tRNA(Tyr) + 53 L-Alanyl-tRNA(Ala) + 40 L-Arginyl-tRNA(Arg) + 41 L-Asparaginyl-tRNA(Asn) + 9 L-Cysteinyl-tRNA(Cys) + 30 L-Glutaminyl-tRNA(Gln) + 47 Glycyl-tRNA(Gly) + 19 L-Histidyl-tRNA(His) + 50 L-Isoleucyl-tRNA(Ile) + 82 L-Leucyl-tRNA(Leu) + 63 L-Lysine-tRNA (Lys) + 20 L-Methionyl-tRNA (Met) + 34 L-Phenylalanyl-tRNA(Phe) + 42 L-Prolyl-tRNA(Pro) + 49 L-Seryl-tRNA(Ser) + 42 L-Threonyl-tRNA(Thr) + 19 L-Tryptophanyl-tRNA(Trp) + 55 L-Valyl-tRNA(Val) + 52 L-Aspartyl-tRNA(Asp) + 55 L-Glutamyl-tRNA(Glu) => 3338 H+ + 3338 Phosphate + 1669 ADP + 1669 GDP + 32 tRNA(Tyr) + 53 tRNA(Ala) + 40 tRNA(Arg) + 41 tRNA(Asn) + 9 tRNA(Cys) + 30 tRNA(Gln) + 47 tRNA(Gly) + 19 tRNA(His) + 50 tRNA(Ile) + 82 tRNA(Leu) + 63 tRNA(Lys) + 20 tRNA(Met) + 34 tRNA(Phe) + 42 tRNA(Pro) + 49 tRNA(Ser) + 42 tRNA(Thr) + 19 tRNA(Trp) + 55 tRNA(Val) + 52 tRNA(Asp) + 55 tRNA (Glu) + PAS_chr1-3_0054_peptide  (cytoplasm)

15285. r_PAS_chr1-3_0066_peptide_translation
   3422 H2O + 1711 ATP + 1711 GTP + 34 L-Tyrosyl-tRNA(Tyr) + 39 L-Alanyl-tRNA(Ala) + 36 L-Arginyl-tRNA(Arg) + 48 L-Asparaginyl-tRNA(Asn) + 7 L-Cysteinyl-tRNA(Cys) + 37 L-Glutaminyl-tRNA(Gln) + 50 Glycyl-tRNA(Gly) + 21 L-Histidyl-tRNA(His) + 63 L-Isoleucyl-tRNA(Ile) + 96 L-Leucyl-tRNA(Leu) + 36 L-Lysine-tRNA (Lys) + 23 L-Methionyl-tRNA (Met) + 58 L-Phenylalanyl-tRNA(Phe) + 21 L-Prolyl-tRNA(Pro) + 70 L-Seryl-tRNA(Ser) + 49 L-Threonyl-tRNA(Thr) + 13 L-Tryptophanyl-tRNA(Trp) + 59 L-Valyl-tRNA(Val) + 48 L-Aspartyl-tRNA(Asp) + 47 L-Glutamyl-tRNA(Glu) => 3422 H+ + 3422 Phosphate + 1711 ADP + 1711 GDP + 34 tRNA(Tyr) + 39 tRNA(Ala) + 36 tRNA(Arg) + 48 tRNA(Asn) + 7 tRNA(Cys) + 37 tRNA(Gln) + 50 tRNA(Gly) + 21 tRNA(His) + 63 tRNA(Ile) + 96 tRNA(Leu) + 36 tRNA(Lys) + 23 tRNA(Met) + 58 tRNA(Phe) + 21 tRNA(Pro) + 70 tRNA(Ser) + 49 tRNA(Thr) + 13 tRNA(Trp) + 59 tRNA(Val) + 48 tRNA(Asp) + 47 tRNA (Glu) + PAS_chr1-3_0066_peptide  (cytoplasm)

15286. r_PAS_chr1-3_0070_peptide_translation
   1166 H2O + 583 ATP + 583 GTP + 14 L-Tyrosyl-tRNA(Tyr) + 13 L-Alanyl-tRNA(Ala) + 8 L-Arginyl-tRNA(Arg) + 22 L-Asparaginyl-tRNA(Asn) + L-Cysteinyl-tRNA(Cys) + 9 L-Glutaminyl-tRNA(Gln) + 18 Glycyl-tRNA(Gly) + 7 L-Histidyl-tRNA(His) + 18 L-Isoleucyl-tRNA(Ile) + 22 L-Leucyl-tRNA(Leu) + 26 L-Lysine-tRNA (Lys) + 5 L-Methionyl-tRNA (Met) + 15 L-Phenylalanyl-tRNA(Phe) + 14 L-Prolyl-tRNA(Pro) + 16 L-Seryl-tRNA(Ser) + 16 L-Threonyl-tRNA(Thr) + 5 L-Tryptophanyl-tRNA(Trp) + 20 L-Valyl-tRNA(Val) + 18 L-Aspartyl-tRNA(Asp) + 24 L-Glutamyl-tRNA(Glu) => 1166 H+ + 1166 Phosphate + 583 ADP + 583 GDP + 14 tRNA(Tyr) + 13 tRNA(Ala) + 8 tRNA(Arg) + 22 tRNA(Asn) + tRNA(Cys) + 9 tRNA(Gln) + 18 tRNA(Gly) + 7 tRNA(His) + 18 tRNA(Ile) + 22 tRNA(Leu) + 26 tRNA(Lys) + 5 tRNA(Met) + 15 tRNA(Phe) + 14 tRNA(Pro) + 16 tRNA(Ser) + 16 tRNA(Thr) + 5 tRNA(Trp) + 20 tRNA(Val) + 18 tRNA(Asp) + 24 tRNA (Glu) + PAS_chr1-3_0070_peptide  (cytoplasm)

15287. r_PAS_chr1-3_0078_peptide_translation
   2174 H2O + 1087 ATP + 1087 GTP + 11 L-Tyrosyl-tRNA(Tyr) + 38 L-Alanyl-tRNA(Ala) + 29 L-Arginyl-tRNA(Arg) + 18 L-Asparaginyl-tRNA(Asn) + 9 L-Cysteinyl-tRNA(Cys) + 30 L-Glutaminyl-tRNA(Gln) + 38 Glycyl-tRNA(Gly) + 8 L-Histidyl-tRNA(His) + 30 L-Isoleucyl-tRNA(Ile) + 70 L-Leucyl-tRNA(Leu) + 29 L-Lysine-tRNA (Lys) + 5 L-Methionyl-tRNA (Met) + 15 L-Phenylalanyl-tRNA(Phe) + 23 L-Prolyl-tRNA(Pro) + 39 L-Seryl-tRNA(Ser) + 28 L-Threonyl-tRNA(Thr) + 4 L-Tryptophanyl-tRNA(Trp) + 50 L-Valyl-tRNA(Val) + 33 L-Aspartyl-tRNA(Asp) + 36 L-Glutamyl-tRNA(Glu) => 2174 H+ + 2174 Phosphate + 1087 ADP + 1087 GDP + 11 tRNA(Tyr) + 38 tRNA(Ala) + 29 tRNA(Arg) + 18 tRNA(Asn) + 9 tRNA(Cys) + 30 tRNA(Gln) + 38 tRNA(Gly) + 8 tRNA(His) + 30 tRNA(Ile) + 70 tRNA(Leu) + 29 tRNA(Lys) + 5 tRNA(Met) + 15 tRNA(Phe) + 23 tRNA(Pro) + 39 tRNA(Ser) + 28 tRNA(Thr) + 4 tRNA(Trp) + 50 tRNA(Val) + 33 tRNA(Asp) + 36 tRNA (Glu) + PAS_chr1-3_0078_peptide  (cytoplasm)

15288. r_PAS_chr1-3_0081_peptide_translation
   2734 H2O + 1367 ATP + 1367 GTP + 23 L-Tyrosyl-tRNA(Tyr) + 53 L-Alanyl-tRNA(Ala) + 35 L-Arginyl-tRNA(Arg) + 23 L-Asparaginyl-tRNA(Asn) + 8 L-Cysteinyl-tRNA(Cys) + 21 L-Glutaminyl-tRNA(Gln) + 37 Glycyl-tRNA(Gly) + 11 L-Histidyl-tRNA(His) + 50 L-Isoleucyl-tRNA(Ile) + 73 L-Leucyl-tRNA(Leu) + 51 L-Lysine-tRNA (Lys) + 14 L-Methionyl-tRNA (Met) + 32 L-Phenylalanyl-tRNA(Phe) + 33 L-Prolyl-tRNA(Pro) + 52 L-Seryl-tRNA(Ser) + 45 L-Threonyl-tRNA(Thr) + 4 L-Tryptophanyl-tRNA(Trp) + 47 L-Valyl-tRNA(Val) + 23 L-Aspartyl-tRNA(Asp) + 48 L-Glutamyl-tRNA(Glu) => 2734 H+ + 2734 Phosphate + 1367 ADP + 1367 GDP + 23 tRNA(Tyr) + 53 tRNA(Ala) + 35 tRNA(Arg) + 23 tRNA(Asn) + 8 tRNA(Cys) + 21 tRNA(Gln) + 37 tRNA(Gly) + 11 tRNA(His) + 50 tRNA(Ile) + 73 tRNA(Leu) + 51 tRNA(Lys) + 14 tRNA(Met) + 32 tRNA(Phe) + 33 tRNA(Pro) + 52 tRNA(Ser) + 45 tRNA(Thr) + 4 tRNA(Trp) + 47 tRNA(Val) + 23 tRNA(Asp) + 48 tRNA (Glu) + PAS_chr1-3_0081_peptide  (cytoplasm)

15289. r_PAS_chr1-3_0083_peptide_translation
   8830 H2O + 4415 ATP + 4415 GTP + 94 L-Tyrosyl-tRNA(Tyr) + 100 L-Alanyl-tRNA(Ala) + 106 L-Arginyl-tRNA(Arg) + 131 L-Asparaginyl-tRNA(Asn) + 38 L-Cysteinyl-tRNA(Cys) + 86 L-Glutaminyl-tRNA(Gln) + 98 Glycyl-tRNA(Gly) + 44 L-Histidyl-tRNA(His) + 137 L-Isoleucyl-tRNA(Ile) + 233 L-Leucyl-tRNA(Leu) + 176 L-Lysine-tRNA (Lys) + 43 L-Methionyl-tRNA (Met) + 109 L-Phenylalanyl-tRNA(Phe) + 82 L-Prolyl-tRNA(Pro) + 162 L-Seryl-tRNA(Ser) + 117 L-Threonyl-tRNA(Thr) + 28 L-Tryptophanyl-tRNA(Trp) + 122 L-Valyl-tRNA(Val) + 131 L-Aspartyl-tRNA(Asp) + 170 L-Glutamyl-tRNA(Glu) => 8830 H+ + 8830 Phosphate + 4415 ADP + 4415 GDP + 94 tRNA(Tyr) + 100 tRNA(Ala) + 106 tRNA(Arg) + 131 tRNA(Asn) + 38 tRNA(Cys) + 86 tRNA(Gln) + 98 tRNA(Gly) + 44 tRNA(His) + 137 tRNA(Ile) + 233 tRNA(Leu) + 176 tRNA(Lys) + 43 tRNA(Met) + 109 tRNA(Phe) + 82 tRNA(Pro) + 162 tRNA(Ser) + 117 tRNA(Thr) + 28 tRNA(Trp) + 122 tRNA(Val) + 131 tRNA(Asp) + 170 tRNA (Glu) + PAS_chr1-3_0083_peptide  (cytoplasm)

15290. r_PAS_chr1-3_0094_peptide_translation
   1770 H2O + 885 ATP + 885 GTP + 7 L-Tyrosyl-tRNA(Tyr) + 49 L-Alanyl-tRNA(Ala) + 23 L-Arginyl-tRNA(Arg) + 13 L-Asparaginyl-tRNA(Asn) + 11 L-Glutaminyl-tRNA(Gln) + 27 Glycyl-tRNA(Gly) + 2 L-Histidyl-tRNA(His) + 25 L-Isoleucyl-tRNA(Ile) + 33 L-Leucyl-tRNA(Leu) + 38 L-Lysine-tRNA (Lys) + 19 L-Methionyl-tRNA (Met) + 15 L-Phenylalanyl-tRNA(Phe) + 29 L-Prolyl-tRNA(Pro) + 26 L-Seryl-tRNA(Ser) + 32 L-Threonyl-tRNA(Thr) + L-Tryptophanyl-tRNA(Trp) + 32 L-Valyl-tRNA(Val) + 20 L-Aspartyl-tRNA(Asp) + 40 L-Glutamyl-tRNA(Glu) => 1770 H+ + 1770 Phosphate + 885 ADP + 885 GDP + 7 tRNA(Tyr) + 49 tRNA(Ala) + 23 tRNA(Arg) + 13 tRNA(Asn) + 11 tRNA(Gln) + 27 tRNA(Gly) + 2 tRNA(His) + 25 tRNA(Ile) + 33 tRNA(Leu) + 38 tRNA(Lys) + 19 tRNA(Met) + 15 tRNA(Phe) + 29 tRNA(Pro) + 26 tRNA(Ser) + 32 tRNA(Thr) + tRNA(Trp) + 32 tRNA(Val) + 20 tRNA(Asp) + 40 tRNA (Glu) + PAS_chr1-3_0094_peptide  (cytoplasm)

15291. r_PAS_chr1-3_0100_peptide_translation
   7354 H2O + 3677 ATP + 3677 GTP + 70 L-Tyrosyl-tRNA(Tyr) + 105 L-Alanyl-tRNA(Ala) + 80 L-Arginyl-tRNA(Arg) + 95 L-Asparaginyl-tRNA(Asn) + 33 L-Cysteinyl-tRNA(Cys) + 68 L-Glutaminyl-tRNA(Gln) + 74 Glycyl-tRNA(Gly) + 41 L-Histidyl-tRNA(His) + 123 L-Isoleucyl-tRNA(Ile) + 222 L-Leucyl-tRNA(Leu) + 110 L-Lysine-tRNA (Lys) + 30 L-Methionyl-tRNA (Met) + 116 L-Phenylalanyl-tRNA(Phe) + 74 L-Prolyl-tRNA(Pro) + 170 L-Seryl-tRNA(Ser) + 102 L-Threonyl-tRNA(Thr) + 16 L-Tryptophanyl-tRNA(Trp) + 106 L-Valyl-tRNA(Val) + 95 L-Aspartyl-tRNA(Asp) + 108 L-Glutamyl-tRNA(Glu) => 7354 H+ + 7354 Phosphate + 3677 ADP + 3677 GDP + 70 tRNA(Tyr) + 105 tRNA(Ala) + 80 tRNA(Arg) + 95 tRNA(Asn) + 33 tRNA(Cys) + 68 tRNA(Gln) + 74 tRNA(Gly) + 41 tRNA(His) + 123 tRNA(Ile) + 222 tRNA(Leu) + 110 tRNA(Lys) + 30 tRNA(Met) + 116 tRNA(Phe) + 74 tRNA(Pro) + 170 tRNA(Ser) + 102 tRNA(Thr) + 16 tRNA(Trp) + 106 tRNA(Val) + 95 tRNA(Asp) + 108 tRNA (Glu) + PAS_chr1-3_0100_peptide  (cytoplasm)

15292. r_PAS_chr1-3_0104_peptide_translation
   3126 H2O + 1563 ATP + 1563 GTP + 25 L-Tyrosyl-tRNA(Tyr) + 73 L-Alanyl-tRNA(Ala) + 31 L-Arginyl-tRNA(Arg) + 43 L-Asparaginyl-tRNA(Asn) + 9 L-Cysteinyl-tRNA(Cys) + 23 L-Glutaminyl-tRNA(Gln) + 74 Glycyl-tRNA(Gly) + 16 L-Histidyl-tRNA(His) + 49 L-Isoleucyl-tRNA(Ile) + 64 L-Leucyl-tRNA(Leu) + 46 L-Lysine-tRNA (Lys) + 17 L-Methionyl-tRNA (Met) + 25 L-Phenylalanyl-tRNA(Phe) + 42 L-Prolyl-tRNA(Pro) + 43 L-Seryl-tRNA(Ser) + 51 L-Threonyl-tRNA(Thr) + 10 L-Tryptophanyl-tRNA(Trp) + 49 L-Valyl-tRNA(Val) + 49 L-Aspartyl-tRNA(Asp) + 42 L-Glutamyl-tRNA(Glu) => 3126 H+ + 3126 Phosphate + 1563 ADP + 1563 GDP + 25 tRNA(Tyr) + 73 tRNA(Ala) + 31 tRNA(Arg) + 43 tRNA(Asn) + 9 tRNA(Cys) + 23 tRNA(Gln) + 74 tRNA(Gly) + 16 tRNA(His) + 49 tRNA(Ile) + 64 tRNA(Leu) + 46 tRNA(Lys) + 17 tRNA(Met) + 25 tRNA(Phe) + 42 tRNA(Pro) + 43 tRNA(Ser) + 51 tRNA(Thr) + 10 tRNA(Trp) + 49 tRNA(Val) + 49 tRNA(Asp) + 42 tRNA (Glu) + PAS_chr1-3_0104_peptide  (cytoplasm)

15293. r_PAS_chr1-3_0117_peptide_translation
   322 H2O + 161 ATP + 161 GTP + 8 L-Tyrosyl-tRNA(Tyr) + 8 L-Alanyl-tRNA(Ala) + 6 L-Arginyl-tRNA(Arg) + 2 L-Asparaginyl-tRNA(Asn) + L-Glutaminyl-tRNA(Gln) + 4 Glycyl-tRNA(Gly) + 4 L-Histidyl-tRNA(His) + 3 L-Isoleucyl-tRNA(Ile) + 7 L-Leucyl-tRNA(Leu) + 3 L-Lysine-tRNA (Lys) + 4 L-Methionyl-tRNA (Met) + 3 L-Phenylalanyl-tRNA(Phe) + 9 L-Prolyl-tRNA(Pro) + 2 L-Seryl-tRNA(Ser) + 4 L-Threonyl-tRNA(Thr) + L-Tryptophanyl-tRNA(Trp) + 4 L-Valyl-tRNA(Val) + 6 L-Aspartyl-tRNA(Asp) + L-Glutamyl-tRNA(Glu) => 322 H+ + 322 Phosphate + 161 ADP + 161 GDP + 8 tRNA(Tyr) + 8 tRNA(Ala) + 6 tRNA(Arg) + 2 tRNA(Asn) + tRNA(Gln) + 4 tRNA(Gly) + 4 tRNA(His) + 3 tRNA(Ile) + 7 tRNA(Leu) + 3 tRNA(Lys) + 4 tRNA(Met) + 3 tRNA(Phe) + 9 tRNA(Pro) + 2 tRNA(Ser) + 4 tRNA(Thr) + tRNA(Trp) + 4 tRNA(Val) + 6 tRNA(Asp) + tRNA (Glu) + PAS_chr1-3_0117_peptide  (cytoplasm)

15294. r_PAS_chr1-3_0122_peptide_translation
   2018 H2O + 1009 ATP + 1009 GTP + 12 L-Tyrosyl-tRNA(Tyr) + 24 L-Alanyl-tRNA(Ala) + 24 L-Arginyl-tRNA(Arg) + 28 L-Asparaginyl-tRNA(Asn) + 3 L-Cysteinyl-tRNA(Cys) + 20 L-Glutaminyl-tRNA(Gln) + 32 Glycyl-tRNA(Gly) + 16 L-Histidyl-tRNA(His) + 32 L-Isoleucyl-tRNA(Ile) + 53 L-Leucyl-tRNA(Leu) + 35 L-Lysine-tRNA (Lys) + 9 L-Methionyl-tRNA (Met) + 22 L-Phenylalanyl-tRNA(Phe) + 17 L-Prolyl-tRNA(Pro) + 36 L-Seryl-tRNA(Ser) + 32 L-Threonyl-tRNA(Thr) + 3 L-Tryptophanyl-tRNA(Trp) + 43 L-Valyl-tRNA(Val) + 33 L-Aspartyl-tRNA(Asp) + 30 L-Glutamyl-tRNA(Glu) => 2018 H+ + 2018 Phosphate + 1009 ADP + 1009 GDP + 12 tRNA(Tyr) + 24 tRNA(Ala) + 24 tRNA(Arg) + 28 tRNA(Asn) + 3 tRNA(Cys) + 20 tRNA(Gln) + 32 tRNA(Gly) + 16 tRNA(His) + 32 tRNA(Ile) + 53 tRNA(Leu) + 35 tRNA(Lys) + 9 tRNA(Met) + 22 tRNA(Phe) + 17 tRNA(Pro) + 36 tRNA(Ser) + 32 tRNA(Thr) + 3 tRNA(Trp) + 43 tRNA(Val) + 33 tRNA(Asp) + 30 tRNA (Glu) + PAS_chr1-3_0122_peptide  (cytoplasm)

15295. r_PAS_chr1-3_0130_peptide_translation
   1150 H2O + 575 ATP + 575 GTP + 14 L-Tyrosyl-tRNA(Tyr) + 13 L-Alanyl-tRNA(Ala) + 13 L-Arginyl-tRNA(Arg) + 14 L-Asparaginyl-tRNA(Asn) + 5 L-Cysteinyl-tRNA(Cys) + 7 L-Glutaminyl-tRNA(Gln) + 11 Glycyl-tRNA(Gly) + 10 L-Histidyl-tRNA(His) + 19 L-Isoleucyl-tRNA(Ile) + 38 L-Leucyl-tRNA(Leu) + 23 L-Lysine-tRNA (Lys) + 8 L-Methionyl-tRNA (Met) + 11 L-Phenylalanyl-tRNA(Phe) + 11 L-Prolyl-tRNA(Pro) + 18 L-Seryl-tRNA(Ser) + 8 L-Threonyl-tRNA(Thr) + 2 L-Tryptophanyl-tRNA(Trp) + 17 L-Valyl-tRNA(Val) + 26 L-Aspartyl-tRNA(Asp) + 19 L-Glutamyl-tRNA(Glu) => 1150 H+ + 1150 Phosphate + 575 ADP + 575 GDP + 14 tRNA(Tyr) + 13 tRNA(Ala) + 13 tRNA(Arg) + 14 tRNA(Asn) + 5 tRNA(Cys) + 7 tRNA(Gln) + 11 tRNA(Gly) + 10 tRNA(His) + 19 tRNA(Ile) + 38 tRNA(Leu) + 23 tRNA(Lys) + 8 tRNA(Met) + 11 tRNA(Phe) + 11 tRNA(Pro) + 18 tRNA(Ser) + 8 tRNA(Thr) + 2 tRNA(Trp) + 17 tRNA(Val) + 26 tRNA(Asp) + 19 tRNA (Glu) + PAS_chr1-3_0130_peptide  (cytoplasm)